One subsystem of AGORA2 Streptococcus pneumoniae GA47688, a genome-scale metabolic model of Streptococcus pneumoniae GA47688, version 2.01: 8 reactions and 9 genes.

1. L-alanine dehydrogenase, EC 1.4.1.1
   L-alanine + H2O + NAD+ → H+ + NADH + Ammonium + Pyruvate  (cytosol)
   Genes: 760844.3.1193.peg or 760844.3.1194.peg or 760844.3.1195.peg

2. Alanine Racemase, EC 5.1.1.1
   L-alanine ⇌ D-alanine  (cytosol)
   Genes: 760844.3.1577.peg

3. D-alanine--D-alanine ligase (EC 6.3.2.4)
   2 D-alanine + ATP → ADP + D-Alanyl-D-alanine + H+ + phosphate  (cytosol)

4. Argininosuccinate Lyase, EC 4.3.2.1
   N(omega)-(L-Arginino)succinate ⇌ L-arginine + Fumarate  (cytosol)
   Genes: 760844.3.59_25.peg

5. Argininosuccinate Synthase, EC 6.3.4.5
   L-aspartate + ATP + L-citrulline → AMP + N(omega)-(L-Arginino)succinate + H+ + Diphosphate  (cytosol)
   Genes: 760844.3.114_23.peg

6. asparagine synthetase, EC 6.3.1.1
   L-aspartate + ATP + Ammonium → AMP + L-asparagine + H+ + Diphosphate  (cytosol)
   Genes: 760844.3.1860.peg

7. L-Asparagine Amidohydrolase / Cyanoamino Acid Metabolism / Nitrogen Metabolism Ec:3.5.1.1 Ec:3.5.1.38
   L-asparagine + H2O → L-aspartate + Ammonium  (cytosol)
   Genes: 760844.3.1887_15.peg

8. Aspartate Transaminase, EC 2.6.1.1
   2-Oxoglutarate + L-aspartate ⇌ L-glutamate + Oxaloacetate  (cytosol)
   Genes: 760844.3.1386.peg

Genes: 760844.3.1193.peg, 760844.3.1194.peg, 760844.3.1195.peg, 760844.3.1577.peg, 760844.3.59_25.peg, 760844.3.114_23.peg, 760844.3.1860.peg, 760844.3.1386.peg, 760844.3.1887_15.peg

Subsystem: Alanine and aspartate metabolism